Metabolic pathways - Glycomyces sp. TRM65418 (part 2 of 7)
KEGG pathway gly01100
Organism: Glycomyces sp. TRM65418 (Prokaryotes > Bacteria > Actinomycetota > Glycomyces)
Derived from the reference map by orthology, which does not show that the pathway is active here.

[Pyrimidine ribonucleotide biosynthesis, UMP => UDP/UTP,CDP/CTP (module M00052, complete in this genome)]
1. UMP <=> UDP. ATP + UMP <=> ADP + UDP (R00158, EC 2.7.4.22). Catalysed by uridylate kinase: pyrH (K3N28_03825).
2. UDP <=> UTP. ATP + UDP <=> ADP + UTP (R00156, EC 2.7.4.6). Catalysed by nucleoside-diphosphate kinase: ndk.
3. UTP <=> CTP. ATP + UTP + Ammonia <=> ADP + Orthophosphate + CTP (R00571, EC 6.3.4.2). Catalysed by CTP synthase: K3N28_00360. Alternatively: ATP + UTP + L-Glutamine + H2O <=> ADP + Orthophosphate + CTP + L-Glutamate (R00573, EC 6.3.4.2). Catalysed by CTP synthase: K3N28_00360.
4. CTP <=> CDP. ATP + CDP <=> ADP + CTP (R00570, EC 2.7.4.6). Catalysed by nucleoside-diphosphate kinase: ndk.

[Ectoine biosynthesis, aspartate => ectoine (module M00033, complete in this genome)]
1. L-Aspartate <=> 4-Phospho-L-aspartate. Reaction R00480 (K3N28_00685, K3N28_11025), as in step 1 of module M00016.
2. 4-Phospho-L-aspartate <=> L-Aspartate 4-semialdehyde. Reaction R02291 (K3N28_11030), as in step 2 of module M00016.
3. L-Aspartate 4-semialdehyde <=> L-2,4-Diaminobutanoate. L-Glutamate + L-Aspartate 4-semialdehyde <=> 2-Oxoglutarate + L-2,4-Diaminobutanoate (R06977, EC 2.6.1.76). Catalysed by diaminobutyrate-2-oxoglutarate transaminase: ectB (K3N28_20625).
4. L-2,4-Diaminobutanoate <=> N(gamma)-Acetyldiaminobutyrate. L-2,4-Diaminobutanoate + Acetyl-CoA <=> N(gamma)-Acetyldiaminobutyrate + CoA (R06978, EC 2.3.1.178). Catalysed by L-2,4-diaminobutyric acid acetyltransferase: ectA (K3N28_20620).
5. N(gamma)-Acetyldiaminobutyrate <=> Ectoine. N(gamma)-Acetyldiaminobutyrate <=> H2O + Ectoine (R06979, EC 4.2.1.108). Catalysed by L-ectoine synthase: K3N28_20630.

[Pantothenate biosynthesis, valine/L-aspartate => pantothenate (module M00119, complete in this genome)]
1. L-Valine <=> 3-Methyl-2-oxobutanoic acid. Reaction R01214 (K3N28_14485), as in step 5 of module M00019.
2. 3-Methyl-2-oxobutanoic acid <=> 2-Dehydropantoate. 5,10-Methylenetetrahydrofolate + 3-Methyl-2-oxobutanoic acid + H2O <=> Tetrahydrofolate + 2-Dehydropantoate (R01226, EC 2.1.2.11). Catalysed by 3-methyl-2-oxobutanoate hydroxymethyltransferase: panB (K3N28_19095).
3. 2-Dehydropantoate <=> (R)-Pantoate. (R)-Pantoate + NADP+ <=> 2-Dehydropantoate + NADPH + H+ (R02472, EC 1.1.1.169). Catalysed by 2-dehydropantoate 2-reductase: K3N28_01925.
4. New starting compound: L-Aspartate <=> beta-Alanine. L-Aspartate <=> beta-Alanine + CO2 (R00489, EC 4.1.1.11). Catalysed by aspartate 1-decarboxylase: K3N28_13030.
5. (R)-Pantoate + beta-Alanine <=> Pantothenate. ATP + (R)-Pantoate + beta-Alanine <=> AMP + Diphosphate + Pantothenate (R02473, EC 6.3.2.1). Catalysed by pantoate--beta-alanine ligase: panC (K3N28_13035).

[Coenzyme A biosynthesis, pantothenate => CoA (module M00120, complete in this genome)]
1. Pantothenate <=> D-4'-Phosphopantothenate. ATP + Pantothenate <=> ADP + D-4'-Phosphopantothenate (R03018, EC 2.7.1.33). Catalysed by type III pantothenate kinase: K3N28_13005.
2. D-4'-Phosphopantothenate <=> (R)-4'-Phosphopantothenoyl-L-cysteine. CTP + D-4'-Phosphopantothenate + L-Cysteine <=> CMP + Diphosphate + (R)-4'-Phosphopantothenoyl-L-cysteine (R04231, EC 6.3.2.5). Catalysed by phosphopantothenoylcysteine decarboxylase / phosphopantothenate---cysteine ligase: coaBC (K3N28_15070).
3. (R)-4'-Phosphopantothenoyl-L-cysteine <=> Pantetheine 4'-phosphate. (R)-4'-Phosphopantothenoyl-L-cysteine <=> Pantetheine 4'-phosphate + CO2 (R03269, EC 4.1.1.36). Catalysed by phosphopantothenoylcysteine decarboxylase / phosphopantothenate---cysteine ligase: coaBC.
4. Pantetheine 4'-phosphate <=> Dephospho-CoA. ATP + Pantetheine 4'-phosphate <=> Diphosphate + Dephospho-CoA (R03035, EC 2.7.7.3). Catalysed by pantetheine-phosphate adenylyltransferase: coaD (K3N28_17875).
5. Dephospho-CoA <=> CoA. ATP + Dephospho-CoA <=> ADP + CoA (R00130, EC 2.7.1.24). Catalysed by dephospho-CoA kinase: coaE (K3N28_00520).

[Biotin biosynthesis, pimeloyl-ACP/CoA => biotin (module M00123, complete in this genome)]
1. Pimeloyl-[acyl-carrier protein] <=> 8-Amino-7-oxononanoate. Pimeloyl-[acyl-carrier protein] + L-Alanine <=> 8-Amino-7-oxononanoate + Acyl-carrier protein + CO2 (R10124, EC 2.3.1.47). Catalysed by 8-amino-7-oxononanoate synthase: K3N28_03355.
2. New starting compound: Pimeloyl-CoA <=> 8-Amino-7-oxononanoate. Pimeloyl-CoA + L-Alanine <=> 8-Amino-7-oxononanoate + CoA + CO2 (R03210, EC 2.3.1.47). Catalysed by 8-amino-7-oxononanoate synthase: K3N28_03355.
3. 8-Amino-7-oxononanoate <=> 7,8-Diaminononanoate. S-Adenosyl-L-methionine + 8-Amino-7-oxononanoate <=> S-Adenosyl-4-methylthio-2-oxobutanoate + 7,8-Diaminononanoate (R03231, EC 2.6.1.62). Catalysed by adenosylmethionine---8-amino-7-oxononanoate aminotransferase: bioA (K3N28_03360).
4. 7,8-Diaminononanoate <=> Dethiobiotin. ATP + 7,8-Diaminononanoate + CO2 <=> ADP + Orthophosphate + Dethiobiotin (R03182, EC 6.3.3.3). Catalysed by dethiobiotin synthetase: bioD (K3N28_03350).
5. Dethiobiotin <=> Biotin. Dethiobiotin + Sulfur donor + 2 S-Adenosyl-L-methionine + 2 e- + 2 H+ <=> Biotin + 2 L-Methionine + 2 5'-Deoxyadenosine (R01078, EC 2.8.1.6). Catalysed by biotin synthase: bioB (K3N28_00490), K3N28_20705.

[Deferoxamine biosynthesis, lysine => deferoxamine E/B (module M01053, complete in this genome)]
1. L-Lysine <=> Cadaverine. L-Lysine <=> Cadaverine + CO2 (R00462, EC 4.1.1.18). Catalysed by lysine decarboxylase: K3N28_04435.
2. Cadaverine <=> N-Hydroxycadaverine. Cadaverine + FADH2 + Oxygen <=> N-Hydroxycadaverine + FAD + H2O (R13598, EC 1.14.13.-). Catalysed by putrescine/cadaverine/1,3-diaminopropane N-hydroxylase: K3N28_04440.
3. N-Hydroxycadaverine <=> N1-Hydroxy-N1-succinylcadaverine. N-Hydroxycadaverine + Succinyl-CoA <=> N1-Hydroxy-N1-succinylcadaverine + CoA (R13599, EC 2.3.1.-). Catalysed by hydroxycadaverine acyltransferase: K3N28_04445.
4. N1-Hydroxy-N1-succinylcadaverine <=> Desferrioxamine G1. 3 N1-Hydroxy-N1-succinylcadaverine + ATP <=> Desferrioxamine G1 + Diphosphate + AMP + H2O (R13601, EC 6.3.2.-). Catalysed by desferrioxamine E synthetase: K3N28_04450.
5. Desferrioxamine G1 <=> Desferrioxamine E. Desferrioxamine G1 + ATP <=> Desferrioxamine E + Diphosphate + AMP (R13602, EC 2.3.1.-). Catalysed by desferrioxamine E synthetase: K3N28_04450.
6. From the product of step 2: N-Hydroxycadaverine <=> N-Hydroxy-N-acetylcadaverine. N-Hydroxycadaverine + Acetyl-CoA <=> N-Hydroxy-N-acetylcadaverine + CoA (R13600). Catalysed by hydroxycadaverine acyltransferase: K3N28_04445.
7. N-Hydroxy-N-acetylcadaverine + N1-Hydroxy-N1-succinylcadaverine <=> Deferoxamine. Reaction R13603. No gene is listed for this step.

[Adenine ribonucleotide biosynthesis, IMP => ADP,ATP (module M00049, complete in this genome)]
1. IMP <=> N6-(1,2-Dicarboxyethyl)-AMP. GTP + IMP + L-Aspartate <=> GDP + Orthophosphate + N6-(1,2-Dicarboxyethyl)-AMP (R01135, EC 6.3.4.4). Catalysed by adenylosuccinate synthase: K3N28_16595.
2. N6-(1,2-Dicarboxyethyl)-AMP <=> AMP. N6-(1,2-Dicarboxyethyl)-AMP <=> Fumarate + AMP (R01083, EC 4.3.2.2). Catalysed by adenylosuccinate lyase: purB.
3. AMP <=> ADP. ATP + AMP <=> 2 ADP (R00127, EC 2.7.4.3). Catalysed by adenylate kinase: K3N28_05005.
4. ADP <=> ATP. ATP + NDP <=> ADP + Nucleoside triphosphate (R00331, EC 2.7.4.6). Catalysed by nucleoside-diphosphate kinase: ndk.

[Glycine cleavage system (module M00621, complete in this genome)]
1. Glycine + Lipoylprotein <=> [Protein]-S8-aminomethyldihydrolipoyllysine + CO2 (R03425, EC 1.4.4.2). Catalysed by glycine cleavage system P protein (glycine dehydrogenase): gcvP (K3N28_08940).
2. [Protein]-S8-aminomethyldihydrolipoyllysine + Tetrahydrofolate <=> Dihydrolipoylprotein + 5,10-Methylenetetrahydrofolate + Ammonia (R04125, EC 2.1.2.10). Catalysed by glycine cleavage system T protein (aminomethyltransferase): gcvT (K3N28_03960).
3. Dihydrolipoylprotein <=> Lipoylprotein. Dihydrolipoylprotein + NAD+ <=> Lipoylprotein + NADH + H+ (R03815, EC 1.8.1.4). Catalysed by dihydrolipoyl dehydrogenase: lpdA.
4. From the substrate of step 2: Glycine + Tetrahydrofolate <=> Ammonia + 5,10-Methylenetetrahydrofolate. Glycine + Tetrahydrofolate + NAD+ <=> 5,10-Methylenetetrahydrofolate + Ammonia + CO2 + NADH + H+ (R01221, EC 1.4.1.27). Catalysed by glycine cleavage system P protein (glycine dehydrogenase): gcvP; dihydrolipoyl dehydrogenase: lpdA; glycine cleavage system T protein (aminomethyltransferase): gcvT; glycine cleavage system H protein: gcvH (K3N28_08920).

[Galactose degradation, Leloir pathway, galactose => alpha-D-glucose-1P (module M00632, complete in this genome)]
1. D-Galactose <=> alpha-D-Galactose (R10619, EC 5.1.3.3). Catalysed by aldose 1-epimerase: K3N28_16840.
2. alpha-D-Galactose <=> alpha-D-Galactose 1-phosphate. ATP + alpha-D-Galactose <=> ADP + alpha-D-Galactose 1-phosphate (R01092, EC 2.7.1.6). Catalysed by galactokinase: galK (K3N28_10920).
3. alpha-D-Galactose 1-phosphate + UDP-glucose <=> UDP-alpha-D-galactose + D-Glucose 1-phosphate. UDP-glucose + alpha-D-Galactose 1-phosphate <=> D-Glucose 1-phosphate + UDP-alpha-D-galactose (R00955, EC 2.7.7.12). Catalysed by UDPglucose--hexose-1-phosphate uridylyltransferase: galT (K3N28_10910).
4. UDP-alpha-D-galactose <=> UDP-glucose. UDP-glucose <=> UDP-alpha-D-galactose (R00291, EC 5.1.3.2). Catalysed by UDP-glucose 4-epimerase: galE (K3N28_06775), galE (K3N28_10915).

[Leucine biosynthesis, 2-oxoisovalerate => 2-oxoisocaproate (module M00432, complete in this genome)]
1. 3-Methyl-2-oxobutanoic acid + Acetyl-CoA <=> alpha-Isopropylmalate. alpha-Isopropylmalate + CoA <=> Acetyl-CoA + 3-Methyl-2-oxobutanoic acid + H2O (R01213, EC 2.3.3.13). Catalysed by 2-isopropylmalate synthase: cimA (K3N28_04130), leuA (K3N28_11010).
2. alpha-Isopropylmalate => (2R,3S)-3-Isopropylmalate. alpha-Isopropylmalate <=> 2-Isopropylmaleate + H2O (R03968, EC 4.2.1.33). Catalysed by 3-isopropylmalate/(R)-2-methylmalate dehydratase large subunit: leuC (K3N28_20900); 3-isopropylmalate/(R)-2-methylmalate dehydratase small subunit: leuD (K3N28_20905). Then: (2R,3S)-3-Isopropylmalate <=> 2-Isopropylmaleate + H2O (R04001, EC 4.2.1.33). Catalysed by 3-isopropylmalate/(R)-2-methylmalate dehydratase large subunit: leuC; 3-isopropylmalate/(R)-2-methylmalate dehydratase small subunit: leuD.
3. (2R,3S)-3-Isopropylmalate <=> 4-Methyl-2-oxopentanoate. (2R,3S)-3-Isopropylmalate + NAD+ <=> (2S)-2-Isopropyl-3-oxosuccinate + NADH + H+ (R04426, EC 1.1.1.85). Catalysed by 3-isopropylmalate dehydrogenase: K3N28_14480. Then: 4-Methyl-2-oxopentanoate + CO2 <=> (2S)-2-Isopropyl-3-oxosuccinate (R01652). Non-enzymatic.

[Lipoic acid biosynthesis, plants and bacteria, octanoyl-ACP => dihydrolipoyl-E2/H (module M00881, complete in this genome)]
1. Octanoyl-[acp] <=> [Lipoyl-carrier protein E2]-N6-octanoyl-L-lysine. Octanoyl-[acp] + Lipoyl-carrier protein E2 <=> [Lipoyl-carrier protein E2]-N6-octanoyl-L-lysine + Acyl-carrier protein (R12427, EC 2.3.1.181). Catalysed by lipoyl(octanoyl) transferase: lipB (K3N28_02880).
2. [Lipoyl-carrier protein E2]-N6-octanoyl-L-lysine <=> Enzyme N6-(dihydrolipoyl)lysine. [Lipoyl-carrier protein E2]-N6-octanoyl-L-lysine + [Fe-S] cluster scaffold protein carrying a [4Fe-4S]2+ cluster + 2 S-Adenosyl-L-methionine + 2 Reduced [2Fe-2S] ferredoxin + 8 H+ <=> Enzyme N6-(dihydrolipoyl)lysine + [Fe-S] cluster scaffold protein + 2 Hydrogen sulfide + 4 Fe2+ + 2 L-Methionine + 2 5'-Deoxyadenosine + 2 Oxidized [2Fe-2S] ferredoxin (R12423, EC 2.8.1.8). Catalysed by lipoyl synthase: lipA (K3N28_02700).
3. From the substrate of step 1: Octanoyl-[acp] <=> [Glycine cleavage system H]-N6-octanoyl-L-lysine. Octanoyl-[acp] + Glycine cleavage system H <=> [Glycine cleavage system H]-N6-octanoyl-L-lysine + Acyl-carrier protein (R12428, EC 2.3.1.181). Catalysed by lipoyl(octanoyl) transferase: lipB.
4. [Glycine cleavage system H]-N6-octanoyl-L-lysine <=> Dihydrolipoylprotein. [Glycine cleavage system H]-N6-octanoyl-L-lysine + [Fe-S] cluster scaffold protein carrying a [4Fe-4S]2+ cluster + 2 S-Adenosyl-L-methionine + 2 Reduced [2Fe-2S] ferredoxin + 8 H+ <=> Dihydrolipoylprotein + [Fe-S] cluster scaffold protein + 2 Hydrogen sulfide + 4 Fe2+ + 2 L-Methionine + 2 5'-Deoxyadenosine + 2 Oxidized [2Fe-2S] ferredoxin (R12424, EC 2.8.1.8). Catalysed by lipoyl synthase: lipA.

[Pyruvate oxidation, pyruvate => acetyl-CoA (module M00307, complete in this genome)]
1. Pyruvate + Thiamin diphosphate => 2-(alpha-Hydroxyethyl)thiamine diphosphate. Pyruvate + Thiamin diphosphate <=> 2-(alpha-Hydroxyethyl)thiamine diphosphate + CO2 (R00014, EC 1.2.4.1, 2.2.1.6). Catalysed by pyruvate dehydrogenase E1 component: aceE (K3N28_02630); acetolactate synthase I/II/III large subunit: K3N28_17405; acetolactate synthase I/III small subunit: ilvN.
2. 2-(alpha-Hydroxyethyl)thiamine diphosphate + Enzyme N6-(lipoyl)lysine <=> [Dihydrolipoyllysine-residue acetyltransferase] S-acetyldihydrolipoyllysine + Thiamin diphosphate (R03270, EC 1.2.4.1). Catalysed by pyruvate dehydrogenase E1 component: aceE.
3. [Dihydrolipoyllysine-residue acetyltransferase] S-acetyldihydrolipoyllysine => Acetyl-CoA + Enzyme N6-(dihydrolipoyl)lysine. Acetyl-CoA + Enzyme N6-(dihydrolipoyl)lysine <=> CoA + [Dihydrolipoyllysine-residue acetyltransferase] S-acetyldihydrolipoyllysine (R02569, EC 2.3.1.12). Catalysed by pyruvate dehydrogenase E2 component (dihydrolipoyllysine-residue acetyltransferase): sucB (K3N28_03980).
  Alternative to steps 1-3: Pyruvate <=> Acetyl-CoA. Pyruvate + CoA + NAD+ <=> Acetyl-CoA + CO2 + NADH + H+ (R00209, EC 1.2.1.104). Catalysed by pyruvate dehydrogenase E1 component: aceE; dihydrolipoyl dehydrogenase: lpdA; pyruvate dehydrogenase E2 component (dihydrolipoyllysine-residue acetyltransferase): sucB. Alternatively: 2 Reduced ferredoxin + Acetyl-CoA + CO2 + 2 H+ <=> 2 Oxidized ferredoxin + Pyruvate + CoA (R01196, EC 1.2.7.11). Catalysed by 2-oxoglutarate/2-oxoacid ferredoxin oxidoreductase subunit alpha: K3N28_11255; 2-oxoglutarate/2-oxoacid ferredoxin oxidoreductase subunit beta: K3N28_11250.
4. Enzyme N6-(dihydrolipoyl)lysine <=> Enzyme N6-(lipoyl)lysine. Reaction R07618 (lpdA), as in step 6 of module M00009.

[GDP-Man biosynthesis, Fru-6P => GDP-Man (module M01000, complete in this genome)]
1. D-Fructose 6-phosphate <=> D-Mannose 6-phosphate. D-Mannose 6-phosphate <=> D-Fructose 6-phosphate (R00772, EC 5.3.1.8). Catalysed by mannose-6-phosphate isomerase: manA (K3N28_07215); glucose/mannose-6-phosphate isomerase: K3N28_07220.
2. D-Mannose 6-phosphate <=> D-Mannose 1-phosphate (R01818, EC 5.4.2.8). Catalysed by phosphomannomutase: K3N28_06510, K3N28_07230.
3. D-Mannose 1-phosphate <=> GDP-mannose. GTP + D-Mannose 1-phosphate <=> Diphosphate + GDP-mannose (R00885, EC 2.7.7.13). Catalysed by mannose-1-phosphate guanylyltransferase: K3N28_07255.

[Cysteine biosynthesis, homocysteine + serine => cysteine (module M00338, complete in this genome)]
1. L-Serine + L-Homocysteine <=> L-Cystathionine. L-Serine + L-Homocysteine <=> L-Cystathionine + H2O (R01290, EC 4.2.1.22). Catalysed by cystathionine beta-synthase: K3N28_17095.
2. L-Cystathionine <=> L-Cysteine. L-Cystathionine + H2O <=> L-Cysteine + Ammonia + 2-Oxobutanoate (R01001, EC 4.4.1.1). Catalysed by cystathionine gamma-lyase: K3N28_12870.

[Phosphate acetyltransferase-acetate kinase pathway, acetyl-CoA => acetate (module M00579, complete in this genome)]
1. Acetyl-CoA <=> Acetyl phosphate. Acetyl-CoA + Orthophosphate <=> CoA + Acetyl phosphate (R00230, EC 2.3.1.8). Catalysed by phosphate acetyltransferase: pta (K3N28_02115).
2. Acetyl phosphate <=> Acetate. ATP + Acetate <=> ADP + Acetyl phosphate (R00315, EC 2.7.2.1). Catalysed by acetate kinase: K3N28_02110.

[Proline degradation, proline => glutamate (module M00970, complete in this genome)]
1. L-Proline <=> (S)-1-Pyrroline-5-carboxylate. L-Proline + Quinone <=> (S)-1-Pyrroline-5-carboxylate + Hydroquinone (R01253, EC 1.5.5.2). Catalysed by proline dehydrogenase: K3N28_06835.
2. (S)-1-Pyrroline-5-carboxylate <=> L-Glutamate 5-semialdehyde. L-Glutamate 5-semialdehyde <=> (S)-1-Pyrroline-5-carboxylate + H2O (R03314). Non-enzymatic.
3. L-Glutamate 5-semialdehyde <=> L-Glutamate. L-Glutamate 5-semialdehyde + NADP+ + H2O <=> L-Glutamate + NADPH + H+ (R13148, EC 1.2.1.88). Catalysed by 1-pyrroline-5-carboxylate dehydrogenase: pruA (K3N28_07085).

[beta-Oxidation (module M00087, partly present)]
1. Palmitoyl-CoA <=> trans-Hexadec-2-enoyl-CoA. Palmitoyl-CoA + FAD <=> trans-Hexadec-2-enoyl-CoA + FADH2 (R01279, EC 1.3.8.7). Catalysed by acyl-CoA dehydrogenase: K3N28_09025.
2. trans-Hexadec-2-enoyl-CoA <=> (S)-3-Hydroxyhexadecanoyl-CoA. Reaction R04738. No gene is listed for this step.
3. (S)-3-Hydroxyhexadecanoyl-CoA <=> 3-Oxopalmitoyl-CoA. Reaction R04737. No gene is listed for this step.
4. 3-Oxopalmitoyl-CoA <=> Tetradecanoyl-CoA + Acetyl-CoA. Tetradecanoyl-CoA + Acetyl-CoA <=> CoA + 3-Oxopalmitoyl-CoA (R03991, EC 2.3.1.16). Catalysed by acetyl-CoA acyltransferase: K3N28_17005, K3N28_17465.
5. Tetradecanoyl-CoA <=> trans-Tetradec-2-enoyl-CoA. Tetradecanoyl-CoA + FAD <=> trans-Tetradec-2-enoyl-CoA + FADH2 (R03990, EC 1.3.8.7). Catalysed by acyl-CoA dehydrogenase: K3N28_09025.
6. trans-Tetradec-2-enoyl-CoA <=> (S)-3-Hydroxytetradecanoyl-CoA. Reaction R04740. No gene is listed for this step.
7. (S)-3-Hydroxytetradecanoyl-CoA <=> 3-Oxotetradecanoyl-CoA. Reaction R04739. No gene is listed for this step.
8. 3-Oxotetradecanoyl-CoA <=> Lauroyl-CoA + Acetyl-CoA. Lauroyl-CoA + Acetyl-CoA <=> CoA + 3-Oxotetradecanoyl-CoA (R03858, EC 2.3.1.16). Catalysed by acetyl-CoA acyltransferase: K3N28_17005, K3N28_17465.
9. Lauroyl-CoA <=> 2-trans-Dodecenoyl-CoA. Lauroyl-CoA + FAD <=> 2-trans-Dodecenoyl-CoA + FADH2 (R03857, EC 1.3.8.7). Catalysed by acyl-CoA dehydrogenase: K3N28_09025.
10. 2-trans-Dodecenoyl-CoA <=> (S)-3-Hydroxydodecanoyl-CoA. Reaction R04170. No gene is listed for this step.
11. (S)-3-Hydroxydodecanoyl-CoA <=> 3-Oxododecanoyl-CoA. Reaction R04741. No gene is listed for this step.
12. 3-Oxododecanoyl-CoA <=> Decanoyl-CoA + Acetyl-CoA. Decanoyl-CoA + Acetyl-CoA <=> CoA + 3-Oxododecanoyl-CoA (R04742, EC 2.3.1.16). Catalysed by acetyl-CoA acyltransferase: K3N28_17005, K3N28_17465.
13. Decanoyl-CoA <=> trans-Dec-2-enoyl-CoA. Decanoyl-CoA + FAD <=> trans-Dec-2-enoyl-CoA + FADH2 (R04754, EC 1.3.8.7). Catalysed by acyl-CoA dehydrogenase: K3N28_09025.
14. trans-Dec-2-enoyl-CoA <=> (S)-Hydroxydecanoyl-CoA. Reaction R04744. No gene is listed for this step.
15. (S)-Hydroxydecanoyl-CoA <=> 3-Oxodecanoyl-CoA. Reaction R04743. No gene is listed for this step.
16. 3-Oxodecanoyl-CoA <=> Octanoyl-CoA + Acetyl-CoA. Octanoyl-CoA + Acetyl-CoA <=> CoA + 3-Oxodecanoyl-CoA (R03778, EC 2.3.1.16). Catalysed by acetyl-CoA acyltransferase: K3N28_17005, K3N28_17465.
17. Octanoyl-CoA <=> trans-Oct-2-enoyl-CoA. Octanoyl-CoA + FAD <=> trans-Oct-2-enoyl-CoA + FADH2 (R03777, EC 1.3.8.7). Catalysed by acyl-CoA dehydrogenase: K3N28_09025.
18. trans-Oct-2-enoyl-CoA <=> (S)-3-Hydroxyoctanoyl-CoA. Reaction R04746. No gene is listed for this step.
19. (S)-3-Hydroxyoctanoyl-CoA <=> 3-Oxooctanoyl-CoA. Reaction R04745. No gene is listed for this step.
20. 3-Oxooctanoyl-CoA <=> Hexanoyl-CoA + Acetyl-CoA. Hexanoyl-CoA + Acetyl-CoA <=> CoA + 3-Oxooctanoyl-CoA (R04747, EC 2.3.1.16). Catalysed by acetyl-CoA acyltransferase: K3N28_17005, K3N28_17465.
21. Hexanoyl-CoA <=> trans-Hex-2-enoyl-CoA. Hexanoyl-CoA + FAD <=> trans-Hex-2-enoyl-CoA + FADH2 (R04751, EC 1.3.8.7). Catalysed by acyl-CoA dehydrogenase: K3N28_09025.
22. trans-Hex-2-enoyl-CoA <=> (S)-Hydroxyhexanoyl-CoA. Reaction R04749. No gene is listed for this step.
23. (S)-Hydroxyhexanoyl-CoA <=> 3-Oxohexanoyl-CoA. Reaction R04748. No gene is listed for this step.
24. 3-Oxohexanoyl-CoA <=> Butanoyl-CoA + Acetyl-CoA. Acetyl-CoA + Butanoyl-CoA <=> CoA + 3-Oxohexanoyl-CoA (R01177, EC 2.3.1.16, 2.3.1.9). Catalysed by acetyl-CoA C-acetyltransferase: K3N28_09005, K3N28_21810; acetyl-CoA acyltransferase: K3N28_17005, K3N28_17465.
25. Butanoyl-CoA <=> Crotonoyl-CoA. Butanoyl-CoA + FAD <=> FADH2 + Crotonoyl-CoA (R01175, EC 1.3.8.7). Catalysed by acyl-CoA dehydrogenase: K3N28_09025.
26. Crotonoyl-CoA <=> (S)-3-Hydroxybutanoyl-CoA. Reaction R03026. No gene is listed for this step.
27. (S)-3-Hydroxybutanoyl-CoA <=> Acetoacetyl-CoA. Reaction R01975. No gene is listed for this step.
28. Acetoacetyl-CoA <=> Acetyl-CoA. 2 Acetyl-CoA <=> CoA + Acetoacetyl-CoA (R00238, EC 2.3.1.16, 2.3.1.9). Catalysed by acetyl-CoA C-acetyltransferase: K3N28_09005, K3N28_21810; acetyl-CoA acyltransferase: K3N28_17005, K3N28_17465.

[Cobalamin biosynthesis, anaerobic, uroporphyrinogen III => sirohydrochlorin => cobyrinate a,c-diamide (module M00924, partly present)]
1. Uroporphyrinogen III <=> Precorrin 2. Reaction R03194 (cobA, K3N28_10585), as in step 6 of module M00846.
2. Precorrin 2 <=> Sirohydrochlorin. Reaction R03947 (cobA), as in step 7 of module M00846.
3. Sirohydrochlorin <=> Cobalt-sirohydrochlorin. Sirohydrochlorin + Cobalt ion <=> Cobalt-sirohydrochlorin + 2 H+ (R05807, EC 4.99.1.3). Catalysed by sirohydrochlorin cobaltochelatase: K3N28_15790.
4. Cobalt-sirohydrochlorin <=> Cobalt-factor III. Cobalt-sirohydrochlorin + S-Adenosyl-L-methionine <=> Cobalt-factor III + S-Adenosyl-L-homocysteine (R05808, EC 2.1.1.151). Catalysed by precorrin-2/cobalt-factor-2 C20-methyltransferase: cobI (K3N28_15825).
5. Cobalt-factor III <=> Cobalt-precorrin 4. S-Adenosyl-L-methionine + Cobalt-factor III + Reduced acceptor <=> S-Adenosyl-L-homocysteine + Cobalt-precorrin 4 + Acceptor (R11580, EC 2.1.1.272). Catalysed by cobalt-precorrin 5A hydrolase / cobalt-factor III methyltransferase / precorrin-3B C17-methyltransferase: cobJ (K3N28_15805).
6. Cobalt-precorrin 4 <=> Cobalt-precorrin 5A. Cobalt-precorrin 4 + S-Adenosyl-L-methionine <=> Cobalt-precorrin 5A + S-Adenosyl-L-homocysteine (R05810, EC 2.1.1.271). Catalysed by precorrin-4/cobalt-precorrin-4 C11-methyltransferase: cobM (K3N28_15820).
7. Cobalt-precorrin 5A <=> Cobalt-precorrin 5B. Cobalt-precorrin 5A + H2O <=> Cobalt-precorrin 5B + Acetaldehyde (R07772, EC 3.7.1.12). Catalysed by cobalt-precorrin 5A hydrolase / cobalt-factor III methyltransferase / precorrin-3B C17-methyltransferase: cobJ.
8. Cobalt-precorrin 5B <=> Cobalt-precorrin 6. Cobalt-precorrin 5B + S-Adenosyl-L-methionine <=> Cobalt-precorrin 6 + S-Adenosyl-L-homocysteine (R07773, EC 2.1.1.195). Catalysed by cobalt-precorrin-5B (C1)-methyltransferase: K3N28_15815.
9. Cobalt-precorrin 6 <=> Cobalt-dihydro-precorrin 6. Reaction R05812. No gene is listed for this step.
10. Cobalt-dihydro-precorrin 6 <=> Cobalt-precorrin 7. Cobalt-dihydro-precorrin 6 + S-Adenosyl-L-methionine <=> Cobalt-precorrin 7 + S-Adenosyl-L-homocysteine + CO2 (R07774, EC 2.1.1.196). Catalysed by precorrin-6B C5,15-methyltransferase / cobalt-precorrin-6B C5,C15-methyltransferase: cbiE (K3N28_15810).
11. Cobalt-precorrin 7 <=> Cobalt-precorrin 8. Cobalt-precorrin 7 + S-Adenosyl-L-methionine <=> Cobalt-precorrin 8 + S-Adenosyl-L-homocysteine (R07775, EC 2.1.1.289). Catalysed by precorrin-6B C5,15-methyltransferase / cobalt-precorrin-6B C5,C15-methyltransferase: cbiE.
12. Cobalt-precorrin 8 <=> Cobyrinate (R05814, EC 5.4.99.60). Catalysed by precorrin-8X/cobalt-precorrin-8 methylmutase: K3N28_15795.
13. Cobyrinate <=> Cob(II)yrinate a,c diamide. Cobyrinate + 2 L-Glutamine + 2 ATP + 2 H2O <=> Cob(II)yrinate a,c diamide + 2 L-Glutamate + 2 ADP + 2 Orthophosphate (R05815, EC 6.3.5.11). Catalysed by cobyrinic acid a,c-diamide synthase: K3N28_15830.

[Tetrahydrofolate biosynthesis, GTP => THF (module M00126, partly present)]
1. GTP <=> Formamidopyrimidine nucleoside triphosphate. GTP + H2O <=> Formamidopyrimidine nucleoside triphosphate (R00428, EC 3.5.4.16). Catalysed by GTP cyclohydrolase IA: folE (K3N28_05540).
2. Formamidopyrimidine nucleoside triphosphate <=> 2,5-Diaminopyrimidine nucleoside triphosphate. Formamidopyrimidine nucleoside triphosphate + H2O <=> 2,5-Diaminopyrimidine nucleoside triphosphate + Formate (R05046, EC 3.5.4.16). Catalysed by GTP cyclohydrolase IA: folE.
3. 2,5-Diaminopyrimidine nucleoside triphosphate <=> 2,5-Diamino-6-(5'-triphosphoryl-3',4'-trihydroxy-2'-oxopentyl)-amino-4-oxopyrimidine (R05048, EC 3.5.4.16). Catalysed by GTP cyclohydrolase IA: folE.
4. 2,5-Diamino-6-(5'-triphosphoryl-3',4'-trihydroxy-2'-oxopentyl)-amino-4-oxopyrimidine <=> 7,8-Dihydroneopterin 3'-triphosphate. 7,8-Dihydroneopterin 3'-triphosphate + H2O <=> 2,5-Diamino-6-(5'-triphosphoryl-3',4'-trihydroxy-2'-oxopentyl)-amino-4-oxopyrimidine (R04639, EC 3.5.4.16). Catalysed by GTP cyclohydrolase IA: folE.
5. 7,8-Dihydroneopterin 3'-triphosphate <=> Dihydroneopterin phosphate. Reaction R04638. No gene is listed for this step.
6. Dihydroneopterin phosphate <=> 7,8-Dihydroneopterin. Reaction R04621. No gene is listed for this step.
  Alternative to steps 5-6: 7,8-Dihydroneopterin 3'-triphosphate <=> 7,8-Dihydroneopterin. 7,8-Dihydroneopterin 3'-triphosphate + 3 H2O <=> 7,8-Dihydroneopterin + 3 Orthophosphate (R04620, EC 3.1.3.1). Catalysed by alkaline phosphatase D: K3N28_11710, K3N28_22275.
7. 7,8-Dihydroneopterin <=> 6-(Hydroxymethyl)-7,8-dihydropterin. 7,8-Dihydroneopterin <=> Glycolaldehyde + 6-(Hydroxymethyl)-7,8-dihydropterin (R03504, EC 4.1.2.25). Catalysed by 7,8-dihydroneopterin aldolase/epimerase/oxygenase: folB (K3N28_05195).
8. 6-(Hydroxymethyl)-7,8-dihydropterin <=> 6-Hydroxymethyl-7,8-dihydropterin diphosphate. ATP + 6-(Hydroxymethyl)-7,8-dihydropterin <=> AMP + 6-Hydroxymethyl-7,8-dihydropterin diphosphate (R03503, EC 2.7.6.3). Catalysed by 2-amino-4-hydroxy-6-hydroxymethyldihydropteridine diphosphokinase: folK (K3N28_05200).
9. From the product of step 7: 6-(Hydroxymethyl)-7,8-dihydropterin <=> Dihydropteroate. 6-(Hydroxymethyl)-7,8-dihydropterin + 4-Aminobenzoate <=> Dihydropteroate + H2O (R03066, EC 2.5.1.15). Catalysed by dihydropteroate synthase: folP (K3N28_10540).
10. From the product of step 8: 6-Hydroxymethyl-7,8-dihydropterin diphosphate <=> Dihydropteroate. 6-Hydroxymethyl-7,8-dihydropterin diphosphate + 4-Aminobenzoate <=> Diphosphate + Dihydropteroate (R03067, EC 2.5.1.15). Catalysed by dihydropteroate synthase: folP.
11. Dihydropteroate <=> Dihydrofolate. ATP + Dihydropteroate + L-Glutamate <=> ADP + Orthophosphate + Dihydrofolate (R02237, EC 6.3.2.12, 6.3.2.17). Catalysed by dihydrofolate synthase / folylpolyglutamate synthase: K3N28_21795.
12. Dihydrofolate <=> Tetrahydrofolate. Reaction R00936 or R00939. No gene is listed for this step.

[Methionine biosynthesis, aspartate => homoserine => methionine (module M00017, partly present)]
1. L-Aspartate <=> 4-Phospho-L-aspartate. Reaction R00480 (K3N28_00685, K3N28_11025), as in step 1 of module M00016.
2. 4-Phospho-L-aspartate <=> L-Aspartate 4-semialdehyde. Reaction R02291 (K3N28_11030), as in step 2 of module M00016.
3. L-Aspartate 4-semialdehyde <=> L-Homoserine. Reaction R01773 (K3N28_18085), as in step 3 of module M00018. Alternatively: Reaction R01775 (K3N28_18085), as in step 3 of module M00018.
4. L-Homoserine <=> O-Succinyl-L-homoserine. Reaction R01777. No gene is listed for this step.
5. O-Succinyl-L-homoserine <=> L-Cystathionine. O-Succinyl-L-homoserine + L-Cysteine <=> L-Cystathionine + Succinate (R03260, EC 2.5.1.48). Catalysed by cystathionine gamma-synthase: K3N28_14250.
6. From the product of step 3: L-Homoserine <=> O-Phospho-L-homoserine. Reaction R01771 (thrB, K3N28_13940), as in step 4 of module M00018.
7. O-Phospho-L-homoserine <=> L-Cystathionine. Reaction R13363. No gene is listed for this step.
8. L-Cystathionine <=> L-Homocysteine. L-Cystathionine + H2O <=> L-Homocysteine + Ammonia + Pyruvate (R01286, EC 4.4.1.13). Catalysed by cysteine-S-conjugate beta-lyase: K3N28_18365.
9. L-Homocysteine <=> L-Methionine. 5-Methyltetrahydrofolate + L-Homocysteine <=> Tetrahydrofolate + L-Methionine (R00946, EC 2.1.1.13). Catalysed by 5-methyltetrahydrofolate--homocysteine methyltransferase: metH (K3N28_19340). Alternatively: 5-Methyltetrahydropteroyltri-L-glutamate + L-Homocysteine <=> Tetrahydropteroyltri-L-glutamate + L-Methionine (R04405, EC 2.1.1.14). Catalysed by 5-methyltetrahydropteroyltriglutamate--homocysteine methyltransferase: metE (K3N28_13885).

[Heme biosynthesis, plants and bacteria, glutamate => heme (module M00121, partly present)]
1. L-Glutamate <=> L-Glutamyl-tRNA(Glu). tRNA(Glu) + L-Glutamate + ATP <=> L-Glutamyl-tRNA(Glu) + Diphosphate + AMP (R05578, EC 6.1.1.17). Catalysed by glutamyl-tRNA synthetase: gltX (K3N28_04110).
2. L-Glutamyl-tRNA(Glu) <=> (S)-4-Amino-5-oxopentanoate. Reaction R04109 (K3N28_10575), as in step 1 of module M00926.
3. (S)-4-Amino-5-oxopentanoate <=> 5-Aminolevulinate. Reaction R02272 (hemL), as in step 2 of module M00926.
4. 5-Aminolevulinate <=> Porphobilinogen. Reaction R00036 (hemB), as in step 3 of module M00926.
5. Porphobilinogen <=> Hydroxymethylbilane. Reaction R00084 (hemC), as in step 4 of module M00926.
6. Hydroxymethylbilane <=> Uroporphyrinogen III. Reaction R03165 (K3N28_04675, K3N28_10585), as in step 5 of module M00926.
7. Uroporphyrinogen III <=> Coproporphyrinogen III. Reaction R03197 (hemE), as in step 6 of module M00926.
8. Coproporphyrinogen III <=> Protoporphyrinogen IX. Reaction R03220 or R06895. No gene is listed for this step.
9. Protoporphyrinogen IX <=> Protoporphyrin. Protoporphyrinogen IX + 3 Oxygen <=> Protoporphyrin + 3 Hydrogen peroxide (R03222, EC 1.3.3.4). Catalysed by protoporphyrinogen/coproporphyrinogen III oxidase: hemG.
10. Protoporphyrin <=> Heme. Protoporphyrin + Fe2+ <=> Heme + 2 H+ (R00310, EC 4.98.1.1). Catalysed by protoporphyrin/coproporphyrin ferrochelatase: K3N28_15280.

[Gluconeogenesis, oxaloacetate => fructose-6P (module M00003, partly present)]
1. Oxaloacetate <=> Phosphoenolpyruvate. GTP + Oxaloacetate <=> GDP + Phosphoenolpyruvate + CO2 (R00431, EC 4.1.1.32). Catalysed by phosphoenolpyruvate carboxykinase (GTP): K3N28_12110. Alternatively: ITP + Oxaloacetate <=> IDP + Phosphoenolpyruvate + CO2 (R00726, EC 4.1.1.32). Catalysed by phosphoenolpyruvate carboxykinase (GTP): K3N28_12110.
2. Phosphoenolpyruvate <=> 2-Phospho-D-glycerate. Reaction R00658 (eno), as in step 9 of module M00001.
3. 2-Phospho-D-glycerate <=> 3-Phospho-D-glycerate. Reaction R01518 (K3N28_05500), as in step 8 of module M00001.
4. 3-Phospho-D-glycerate <=> 3-Phospho-D-glyceroyl phosphate. Reaction R01512 (K3N28_14660), as in step 7 of module M00001.
5. 3-Phospho-D-glyceroyl phosphate <=> D-Glyceraldehyde 3-phosphate. Reaction R01061 (gap), as in step 6 of module M00001.
6. D-Glyceraldehyde 3-phosphate <=> Glycerone phosphate. Reaction R01015 (tpiA), as in step 5 of module M00001.
7. Glycerone phosphate + D-Glyceraldehyde 3-phosphate <=> D-Fructose 1,6-bisphosphate. Reaction R01068 (fbaA), as in step 4 of module M00001.
8. D-Fructose 1,6-bisphosphate <=> D-Fructose 6-phosphate. Reaction R00762. No gene is listed for this step.

[C5 isoprenoid biosynthesis, non-mevalonate pathway (module M00096, partly present)]
1. D-Glyceraldehyde 3-phosphate + Pyruvate <=> 1-Deoxy-D-xylulose 5-phosphate. Pyruvate + D-Glyceraldehyde 3-phosphate <=> 1-Deoxy-D-xylulose 5-phosphate + CO2 (R05636, EC 2.2.1.7). Catalysed by 1-deoxy-D-xylulose-5-phosphate synthase: dxs (K3N28_17490).
2. 1-Deoxy-D-xylulose 5-phosphate <=> 2-C-Methyl-D-erythritol 4-phosphate. 2-C-Methyl-D-erythritol 4-phosphate + NADP+ <=> 1-Deoxy-D-xylulose 5-phosphate + NADPH + H+ (R05688, EC 1.1.1.267). Catalysed by 1-deoxy-D-xylulose-5-phosphate reductoisomerase: dxr (K3N28_03760).
3. 2-C-Methyl-D-erythritol 4-phosphate <=> 4-(Cytidine 5'-diphospho)-2-C-methyl-D-erythritol. 2-C-Methyl-D-erythritol 4-phosphate + CTP <=> 4-(Cytidine 5'-diphospho)-2-C-methyl-D-erythritol + Diphosphate (R05633, EC 2.7.7.60). Catalysed by 2-C-methyl-D-erythritol 4-phosphate cytidylyltransferase: ispD (K3N28_06730).
4. 4-(Cytidine 5'-diphospho)-2-C-methyl-D-erythritol <=> 2-Phospho-4-(cytidine 5'-diphospho)-2-C-methyl-D-erythritol. 4-(Cytidine 5'-diphospho)-2-C-methyl-D-erythritol + ATP <=> 2-Phospho-4-(cytidine 5'-diphospho)-2-C-methyl-D-erythritol + ADP (R05634, EC 2.7.1.148). Catalysed by 4-diphosphocytidyl-2-C-methyl-D-erythritol kinase: K3N28_12975.
5. 2-Phospho-4-(cytidine 5'-diphospho)-2-C-methyl-D-erythritol <=> 2-C-Methyl-D-erythritol 2,4-cyclodiphosphate. 2-Phospho-4-(cytidine 5'-diphospho)-2-C-methyl-D-erythritol <=> 2-C-Methyl-D-erythritol 2,4-cyclodiphosphate + CMP (R05637, EC 4.6.1.12). Catalysed by 2-C-methyl-D-erythritol 2,4-cyclodiphosphate synthase: ispF (K3N28_15920).
6. 2-C-Methyl-D-erythritol 2,4-cyclodiphosphate <=> 1-Hydroxy-2-methyl-2-butenyl 4-diphosphate. 2-C-Methyl-D-erythritol 2,4-cyclodiphosphate + 2 Reduced ferredoxin <=> 1-Hydroxy-2-methyl-2-butenyl 4-diphosphate + H2O + 2 Oxidized ferredoxin (R08689, EC 1.17.7.1). Catalysed by (E)-4-hydroxy-3-methylbut-2-enyl-diphosphate synthase: ispG (K3N28_03750). Alternatively: 1-Hydroxy-2-methyl-2-butenyl 4-diphosphate + H2O + Oxidized flavodoxin <=> 2-C-Methyl-D-erythritol 2,4-cyclodiphosphate + Reduced flavodoxin (R10859, EC 1.17.7.3). Catalysed by (E)-4-hydroxy-3-methylbut-2-enyl-diphosphate synthase: ispG.
7. 1-Hydroxy-2-methyl-2-butenyl 4-diphosphate <=> Isopentenyl diphosphate. 1-Hydroxy-2-methyl-2-butenyl 4-diphosphate + 2 Reduced ferredoxin + 2 H+ <=> Isopentenyl diphosphate + 2 Oxidized ferredoxin + H2O (R05884, EC 1.17.7.4). Catalysed by 4-hydroxy-3-methylbut-2-en-1-yl diphosphate reductase: ispH (K3N28_04710), K3N28_07640.
8. Isopentenyl diphosphate <=> Dimethylallyl diphosphate. Reaction R01123. No gene is listed for this step.

[Cobalamin biosynthesis, aerobic, uroporphyrinogen III => precorrin 2 => cobyrinate a,c-diamide (module M00925, partly present)]
1. Uroporphyrinogen III <=> Precorrin 2. Reaction R03194 (cobA, K3N28_10585), as in step 6 of module M00846.
2. Precorrin 2 <=> Precorrin 3A. S-Adenosyl-L-methionine + Precorrin 2 <=> S-Adenosyl-L-homocysteine + Precorrin 3A + H+ (R03948, EC 2.1.1.130). Catalysed by precorrin-2/cobalt-factor-2 C20-methyltransferase: cobI.
3. Precorrin 3A <=> Precorrin 3B. Reaction R05217. No gene is listed for this step.
4. Precorrin 3B <=> Precorrin 4. S-Adenosyl-L-methionine + Precorrin 3B <=> S-Adenosyl-L-homocysteine + Precorrin 4 (R05180, EC 2.1.1.131). Catalysed by cobalt-precorrin 5A hydrolase / cobalt-factor III methyltransferase / precorrin-3B C17-methyltransferase: cobJ.
5. Precorrin 4 <=> Precorrin 5. S-Adenosyl-L-methionine + Precorrin 4 <=> S-Adenosyl-L-homocysteine + Precorrin 5 (R05181, EC 2.1.1.133). Catalysed by precorrin-4/cobalt-precorrin-4 C11-methyltransferase: cobM.
6. Precorrin 5 <=> Precorrin 6X. Reaction R05219. No gene is listed for this step.
7. Precorrin 6X <=> Precorrin 6Y. Reaction R05150. No gene is listed for this step.
8. Precorrin 6Y <=> Precorrin 8X. 2 S-Adenosyl-L-methionine + Precorrin 6Y <=> 2 S-Adenosyl-L-homocysteine + Precorrin 8X + CO2 (R05149, EC 2.1.1.132). Catalysed by precorrin-6B C5,15-methyltransferase / cobalt-precorrin-6B C5,C15-methyltransferase: cbiE.
9. Precorrin 8X <=> Hydrogenobyrinate (R05177, EC 5.4.99.61). Catalysed by precorrin-8X/cobalt-precorrin-8 methylmutase: K3N28_15795.
